One subsystem of Generated by homology with MetaCyc database (JunGeng/Microbiota-D3), a genome-scale metabolic model of Pseudocoprococcus catus: 5 reactions and 6 genes.

1. fumarase;fumarate hydratase;fumarase C;fumarase A;fumarase B, EC 4.2.1.2
   (S)-malate <=> fumarate + H2O  (system)
   Genes: WP_117528542.1

2. citrate synthase, EC 2.3.3.16, 2.3.3.1
   acetyl-CoA + oxaloacetate + H2O => citrate + coenzyme A + H+  (system)
   Genes: WP_117529307.1

3. isocitrate dehydrogenase;NADP-dependent isocitrate dehydrogenase;NADP+-dependent isocitrate dehydrogenase, EC 1.1.1.42
   NADP+ + D-threo-isocitrate <=> 2-oxoglutarate + CO2 + NADPH  (system)
   Genes: WP_117526645.1

4. 2-oxoglutarate synthase;2-oxoglutarate:acceptor oxidoreductase;2-oxoglutarate:ferredoxin oxidoreductase, EC 1.2.7.3
   2-oxoglutarate + coenzyme A + 2 Oxidized-ferredoxins <=> CO2 + H+ + 2 Reduced-ferredoxins + succinyl-CoA  (system)
   Genes: WP_117528576.1 or WP_117528577.1

5. succinate dehydrogenase (quinone), EC 1.3.5.1
   ETR-Quinones + succinate => ETR-Quinols + fumarate  (system)
   Genes: WP_015512812.1

Subsystem: TCA cycle V (2-oxoglutarate:ferredoxin oxidoreductase)